iLJ478_20260310_9764 (ranaabarghout/kinGEMs): C4 photosynthetic carbon assimilation cycle, NAD-ME type
Organism: Thermotoga maritima MSB8
1 reaction.
The model file names no subsystems; reactions are grouped by the subsystem or pathway that their identifiers have in BiGG, VMH, KEGG or MetaCyc, so a group may be only a fragment of its pathway.

Boundary reactions, extracellular space, leaves the system: L-Alanine.